model_modified (SysBioChalmers/EnzymeConstrained_humanModels): Terpenoid backbone biosynthesis
Organism: Homo sapiens
15 reactions and 12 genes.

1. HMR_6901, EC 2.5.1.91
   farnesyl-PP + 7 isopentenyl-pPP → all-trans-decaprenyl-diphosphate + 7 PPi  (cytosol)
   Genes: PDSS1 or PDSS2

2. HMR_6903, EC 2.5.1.39
   4-hydroxybenzoate + all-trans-decaprenyl-diphosphate → 3-decaprenyl-4-hydroxybenzoate + PPi  (mitochondria)
   Genes: COQ2

3. HMR_6904, EC 1.14.13.-
   3-decaprenyl-4-hydroxybenzoate + H+ + NADPH + O2 → 3,4-dihydroxy-5-all-trans-decaprenylbenzoate + H2O + NADP+  (mitochondria)
   Genes: COQ6

4. HMR_6905, EC 2.1.1.114
   3,4-dihydroxy-5-all-trans-decaprenylbenzoate + SAM → 3-methoxy-4-hydroxy-5-all-trans-decaprenylbenzoate + H+ + SAH  (mitochondria)
   Genes: COQ3

5. HMR_6906, EC 4.1.1.-
   3-methoxy-4-hydroxy-5-all-trans-decaprenylbenzoate + H+ → 2-methoxy-6-(all-trans-decaprenyl)phenol + CO2  (mitochondria)

6. HMR 6907, EC 1.14.13.-
   2-methoxy-6-(all-trans-decaprenyl)phenol + 3 H+ + NADPH + O2 → 2-methoxy-6-all trans-decaprenyl-2-methoxy-1,4-benzoquinol + H2O + NADP+  (mitochondria)
   Genes: COQ6

7. 2-Methoxy-6-Polyprenyl-1, 4-Benzoquinol Methylase, EC 2.1.1.201
   2-methoxy-6-all trans-decaprenyl-2-methoxy-1,4-benzoquinol + SAM → 6-methoxy-3-methyl-2-all-trans-decaprenyl-1,4-benzoquinol + H+ + SAH  (mitochondria)
   Genes: COQ5

8. HMR 6909, EC 1.14.-.-
   6-methoxy-3-methyl-2-all-trans-decaprenyl-1,4-benzoquinol + H+ + NADPH + O2 → 3-demethylubiquinol-10 + H2O + NADP+  (mitochondria)
   Genes: COQ7

9. 3-Demethylubiquinol 3-O-Methyltransferase, EC 2.1.1.64
   3-demethylubiquinol-10 + SAM → 2 H+ + SAH + ubiquinol  (mitochondria)
   Genes: COQ3

10. HMR_7165
   cysteine → [protein]-L-cysteine + H2O  (cytosol)

11. HMR_7166, EC 2.5.1.58
   [protein]-L-cysteine + farnesyl-PP → PPi + S-farnesyl-protein  (cytosol)
   Genes: FNTA and FNTB

12. HMR_7167, EC 3.4.22.-
   H2O + S-farnesyl-protein → [protein C terminal]-S-farnesyl-L-cysteine  (cytosol)
   Genes: ZMPSTE24

13. HMR_7168, EC 2.1.1.100
   [protein C terminal]-S-farnesyl-L-cysteine + SAM → [protein C terminal]-S-farnesyl-L-cysteine-methyl ester + H+ + SAH  (cytosol)
   Genes: ICMT

14. HMR_7169
   [protein C terminal]-S-farnesyl-L-cysteine-methyl ester + H2O → farnesylcysteine  (cytosol)

15. HMR_7170, EC 1.8.3.5, 1.8.3.6
   farnesylcysteine + H2O + O2 → 2-trans,6-trans-farnesal + cysteine + H2O2  (cytosol)
   Genes: PCYOX1

Genes: PDSS1, PDSS2, COQ2, COQ6, COQ3, COQ5, COQ7, FNTA, FNTB, ZMPSTE24, ICMT, PCYOX1